Lactobacillus reuteri strain 105p (Tjmoutinho/Lactobacillus): Histidine metabolism
Organism: Limosilactobacillus reuteri
4 reactions and 4 genes.
The model file names no subsystems; reactions are grouped by the subsystem or pathway that their identifiers have in BiGG, VMH, KEGG or MetaCyc, so a group may be only a fragment of its pathway.

1. beta-Alanyl-N(pai)-methyl-L-histidine hydrolase (rxn02353_c), EC 3.4.13.20, 3.4.13.5
   H2O + Anserine <=> beta-Alanine + 1-Methylhistidine  (cytosol)
   Genes: 1598_._335_._peg_._292

2. N-Formimino-L-glutamate formiminohydrolase (rxn01639_c), EC 3.5.3.8
   L-Glutamate + Formamide => H2O + N-Formimino-L-glutamate  (cytosol)
   Genes: 1598_._335_._peg_._1542

3. 5-Formiminotetrahydrofolate:L-glutamate N-formiminotransferase (rxn01641_c), EC 2.1.2.5
   L-Glutamate + 5-Formiminotetrahydrofolate <=> Tetrahydrofolate + N-Formimino-L-glutamate  (cytosol)
   Genes: 1598_._335_._peg_._1856

4. D-erythro-1-(Imidazol-4-yl)glycerol 3-phosphate hydro-lyase (rxn02473_c), EC 4.2.1.19
   D-erythro-imidazol-glycerol-phosphate => H2O + imidazole acetol-phosphate  (cytosol)
   Genes: 1598_._335_._peg_._1329

Genes: 1598_._335_._peg_._292, 1598_._335_._peg_._1542, 1598_._335_._peg_._1329, 1598_._335_._peg_._1856